AGORA2 Streptococcus pneumoniae GA05245: Tetrahydrobiopterin metabolism
Organism: Streptococcus pneumoniae GA05245
3 reactions and 2 genes.

- 6,7-dihydrobiopterin + H+ + NADH -> NAD+ + 5,6,7,8-tetrahydrobiopterin in the cytosol. 6, 7-Dihydropteridine Reductase (EC 1.5.1.34), encoded by CN83_RS0102995. MetaNetX MNXR97436.
- GTP + H2O -> 7,8-dihydroneopterin 3-triphosphate(4-) + Formate + H+ in the cytosol. GTP Cyclohydrolase I (EC 3.5.4.16), encoded by 760748.3.291_1.peg. Rhea 17476; KEGG R00424; MetaNetX MNXR100453.
- 6,7-dihydrobiopterin + H+ + NADPH -> NADP+ + 5,6,7,8-tetrahydrobiopterin in the cytosol. NADPH:6, 7-Dihydropteridine Oxidoreductase Ec:1.5.1.34, encoded by CN83_RS0102995. MetaNetX MNXR105334.